One subsystem of AGORA 1.03 Kocuria rhizophila DC2201, a genome-scale metabolic model of Kocuria rhizophila DC2201: 5 reactions and 7 genes.

1. Cytochrome Cbb3 oxidase (Ubiquinol)
   4 H+ [cytosol] + 0.5 O2 [cytosol] + Ubiquinol-8 [cytosol] => H2O [cytosol] + 4 H+ [extracellular space] + Ubiquinone-8 [cytosol]
   Genes: 378753.3.peg.1252 and 378753.3.peg.1257 and 378753.3.peg.1258

2. cytochrome-c oxidase (2 protons)
   2 Ferrocytochrome C + 2 H+ + 0.5 O2 => 2 Ferricytochrome c + H2O  (cytosol)
   Genes: g.1142.peg.355 or g.1142.peg.36 or g.1142.peg.908

3. cytochrome-c oxidase (H+/e- = 2), EC 1.9.3.1
   2 Ferrocytochrome C [cytosol] + 6 H+ [cytosol] + 0.5 O2 [cytosol] => 2 Ferricytochrome c [cytosol] + H2O [cytosol] + 4 H+ [extracellular space]
   Genes: g.1142.peg.355 and g.1142.peg.36 and g.1142.peg.908 and unknown gene

4. Cytochrome oxidase, proton pump (Menaquinol)
   4 H+ [cytosol] + Menaquinol 8 [cytosol] + 0.5 O2 [cytosol] => H2O [cytosol] + 4 H+ [extracellular space] + Menaquinone 8 [cytosol]
   Genes: 378753.3.peg.1252 and 378753.3.peg.1257 and 378753.3.peg.1258

5. Inorganic Diphosphatase, EC 3.6.1.1
   H2O + Diphosphate => H+ + 2 phosphate  (cytosol)
   Genes: g.1142.peg.1922

Subsystem: Oxidative phosphorylation